Cell Envelope Biosynthesis in Clostridium phoceensis GD3
Subsystem of EMBL GEMs Clostridium phoceensis GD3, a genome-scale metabolic model of Clostridium phoceensis GD3. It holds 91 reactions and 28 genes.
The model file names no subsystems; reactions are grouped by the subsystem or pathway that their identifiers have in BiGG, VMH, KEGG or MetaCyc, so a group may be only a fragment of its pathway.

1. 3-oxoacyl-[acyl-carrier-protein] reductase (n-C4:0), EC 1.1.1.100
   Acetoacetyl-ACP + H+ + NADPH <-> (3R)-3-Hydroxyacyl-[acyl-carrier protein] + NADP+  (cytosol)
   Genes: WP_050622823.1 or WP_050622962.1 or WP_050623673.1 or WP_050623904.1

2. 3-hydroxyacyl-[acyl-carrier-protein] dehydratase (n-C4:0), EC 4.2.1.58
   (3R)-3-Hydroxyacyl-[acyl-carrier protein] -> But-2-enoyl-[acyl-carrier protein] + H2O  (cytosol)
   Genes: WP_050622960.1

3. Enoyl-[acyl-carrier-protein] reductase (NADH) (n-C4:0), EC 2.3.1.-
   But-2-enoyl-[acyl-carrier protein] + H+ + NADH -> Butyryl-ACP (n-C4:0ACP) + NAD+  (cytosol)
   Genes: WP_050622964.1

4. 3-oxoacyl-[acyl-carrier-protein] synthase (n-C6:0), EC 2.3.1.86
   Butyryl-ACP (n-C4:0ACP) + H+ + Malonyl-[acyl-carrier protein] -> 3-Oxohexanoyl-[acyl-carrier protein] + Acyl carrier protein + CO2  (cytosol)
   Genes: WP_050622961.1 or WP_050622965.1

5. 3-oxoacyl-[acyl-carrier-protein] reductase (n-C6:0), EC 2.3.1.86
   3-Oxohexanoyl-[acyl-carrier protein] + H+ + NADPH <-> (R)-3-Hydroxyhexanoyl-[acyl-carrier protein] + NADP+  (cytosol)
   Genes: WP_050622823.1 or WP_050622962.1 or WP_050623673.1 or WP_050623904.1

6. 3-hydroxyacyl-[acyl-carrier-protein] dehydratase (n-C6:0), EC 4.2.1.59
   (R)-3-Hydroxyhexanoyl-[acyl-carrier protein] -> H2O + Trans-Hex-2-enoyl-[acyl-carrier protein]  (cytosol)
   Genes: WP_050622960.1

7. Enoyl-[acyl-carrier-protein] reductase (NADH) (n-C6:0), EC 2.3.1.-
   H+ + NADH + Trans-Hex-2-enoyl-[acyl-carrier protein] -> Hexanoyl-ACP (n-C6:0ACP) + NAD+  (cytosol)
   Genes: WP_050622964.1

8. 3-oxoacyl-[acyl-carrier-protein] synthase (n-C8:0), EC 2.3.1.86
   H+ + Hexanoyl-ACP (n-C6:0ACP) + Malonyl-[acyl-carrier protein] -> 3-Oxooctanoyl-[acyl-carrier protein] + Acyl carrier protein + CO2  (cytosol)
   Genes: WP_050622961.1 or WP_050622965.1

9. 3-oxoacyl-[acyl-carrier-protein] reductase (n-C8:0), EC 2.3.1.86
   3-Oxooctanoyl-[acyl-carrier protein] + H+ + NADPH <-> (R)-3-Hydroxyoctanoyl-[acyl-carrier protein] + NADP+  (cytosol)
   Genes: WP_050622823.1 or WP_050622962.1 or WP_050623673.1 or WP_050623904.1

10. 3-hydroxyacyl-[acyl-carrier-protein] dehydratase (n-C8:0), EC 4.2.1.59
   (R)-3-Hydroxyoctanoyl-[acyl-carrier protein] -> H2O + Trans-Oct-2-enoyl-[acyl-carrier protein]  (cytosol)
   Genes: WP_050622960.1

11. Enoyl-[acyl-carrier-protein] reductase (NADH) (n-C8:0), EC 2.3.1.-
   H+ + NADH + Trans-Oct-2-enoyl-[acyl-carrier protein] -> NAD+ + Octanoyl-ACP (n-C8:0ACP)  (cytosol)
   Genes: WP_050622964.1

12. 3-oxoacyl-[acyl-carrier-protein] synthase (n-C10:0), EC 2.3.1.86
   H+ + Malonyl-[acyl-carrier protein] + Octanoyl-ACP (n-C8:0ACP) -> 3-Oxodecanoyl-[acyl-carrier protein] + Acyl carrier protein + CO2  (cytosol)
   Genes: WP_050622961.1 or WP_050622965.1

13. 3-oxoacyl-[acyl-carrier-protein] reductase (n-C10:0), EC 2.3.1.86
   3-Oxodecanoyl-[acyl-carrier protein] + H+ + NADPH <-> (R)-3-Hydroxydecanoyl-[acyl-carrier protein] + NADP+  (cytosol)
   Genes: WP_050622823.1 or WP_050622962.1 or WP_050623673.1 or WP_050623904.1

14. 3-hydroxyacyl-[acyl-carrier-protein] dehydratase (n-C10:0), EC 4.2.1.59
   (R)-3-Hydroxydecanoyl-[acyl-carrier protein] -> H2O + Trans-Dec-2-enoyl-[acyl-carrier protein]  (cytosol)
   Genes: WP_050622960.1

15. Enoyl-[acyl-carrier-protein] reductase (NADH) (n-C10:0), EC 2.3.1.-
   H+ + NADH + Trans-Dec-2-enoyl-[acyl-carrier protein] -> Decanoyl-ACP (n-C10:0ACP) + NAD+  (cytosol)
   Genes: WP_050622964.1

16. 3-oxoacyl-[acyl-carrier-protein] synthase (n-C12:0), EC 2.3.1.86
   Decanoyl-ACP (n-C10:0ACP) + H+ + Malonyl-[acyl-carrier protein] -> 3-Oxododecanoyl-[acyl-carrier protein] + Acyl carrier protein + CO2  (cytosol)
   Genes: WP_050622961.1 or WP_050622965.1

17. 3-oxoacyl-[acyl-carrier-protein] reductase (n-C12:0), EC 2.3.1.86
   3-Oxododecanoyl-[acyl-carrier protein] + H+ + NADPH <-> (R)-3-Hydroxydodecanoyl-[acyl-carrier protein] + NADP+  (cytosol)
   Genes: WP_050622823.1 or WP_050622962.1 or WP_050623673.1 or WP_050623904.1

18. 3-hydroxyacyl-[acyl-carrier-protein] dehydratase (n-C12:0), EC 4.2.1.59
   (R)-3-Hydroxydodecanoyl-[acyl-carrier protein] -> H2O + Trans-Dodec-2-enoyl-[acyl-carrier protein]  (cytosol)
   Genes: WP_050622960.1

19. Enoyl-[acyl-carrier-protein] reductase (NADH) (n-C12:0), EC 2.3.1.-
   H+ + NADH + Trans-Dodec-2-enoyl-[acyl-carrier protein] -> Dodecanoyl-ACP (n-C12:0ACP) + NAD+  (cytosol)
   Genes: WP_050622964.1

20. 3-oxoacyl-[acyl-carrier-protein] synthase (n-C14:0), EC 2.3.1.86
   Dodecanoyl-ACP (n-C12:0ACP) + H+ + Malonyl-[acyl-carrier protein] -> 3-Oxotetradecanoyl-[acyl-carrier protein] + Acyl carrier protein + CO2  (cytosol)
   Genes: WP_050622961.1 or WP_050622965.1

21. 3-oxoacyl-[acyl-carrier-protein] reductase (n-C14:0), EC 2.3.1.86
   3-Oxotetradecanoyl-[acyl-carrier protein] + H+ + NADPH <-> (R)-3-Hydroxytetradecanoyl-[acyl-carrier protein] + NADP+  (cytosol)
   Genes: WP_050622823.1 or WP_050622962.1 or WP_050623673.1 or WP_050623904.1

22. 3-hydroxyacyl-[acyl-carrier-protein] dehydratase (n-C14:0), EC 4.2.1.59
   (R)-3-Hydroxytetradecanoyl-[acyl-carrier protein] -> H2O + Trans-Tetradec-2-enoyl-[acyl-carrier protein]  (cytosol)
   Genes: WP_050622960.1

23. Enoyl-[acyl-carrier-protein] reductase (NADH) (n-C14:0), EC 2.3.1.-
   H+ + NADH + Trans-Tetradec-2-enoyl-[acyl-carrier protein] -> Myristoyl-ACP (n-C14:0ACP) + NAD+  (cytosol)
   Genes: WP_050622964.1

24. 3-oxoacyl-[acyl-carrier-protein] synthase (n-C16:0), EC 2.3.1.86
   H+ + Malonyl-[acyl-carrier protein] + Myristoyl-ACP (n-C14:0ACP) -> 3-Oxohexadecanoyl-[acyl-carrier protein] + Acyl carrier protein + CO2  (cytosol)
   Genes: WP_050622961.1 or WP_050622965.1

25. 3-oxoacyl-[acyl-carrier-protein] reductase (n-C16:0), EC 2.3.1.86
   3-Oxohexadecanoyl-[acyl-carrier protein] + H+ + NADPH <-> R-3-hydroxypalmitoyl-[acyl-carrier protein] + NADP+  (cytosol)
   Genes: WP_050622823.1 or WP_050622962.1 or WP_050623673.1 or WP_050623904.1

26. 3-hydroxyacyl-[acyl-carrier-protein] dehydratase (n-C16:0), EC 4.2.1.59
   R-3-hydroxypalmitoyl-[acyl-carrier protein] -> H2O + Trans-Hexadec-2-enoyl-[acyl-carrier protein]  (cytosol)
   Genes: WP_050622960.1

27. Enoyl-[acyl-carrier-protein] reductase (NADH) (n-C16:0), EC 1.3.1.9
   H+ + NADH + Trans-Hexadec-2-enoyl-[acyl-carrier protein] -> NAD+ + Palmitoyl-ACP (n-C16:0ACP)  (cytosol)
   Genes: WP_050622964.1

28. 3-oxoacyl-[acyl-carrier-protein] synthase (n-C18:0), EC 2.3.1.41
   H+ + Malonyl-[acyl-carrier protein] + Palmitoyl-ACP (n-C16:0ACP) -> 3-Oxooctadecanoyl-[acyl-carrier protein] + Acyl carrier protein + CO2  (cytosol)
   Genes: WP_050622961.1 or WP_050622965.1

29. 3-oxoacyl-[acyl-carrier-protein] reductase (n-C18:0), EC 1.1.1.100
   3-Oxooctadecanoyl-[acyl-carrier protein] + H+ + NADPH <-> (R)-3-Hydroxyoctadecanoyl-[acyl-carrier protein] + NADP+  (cytosol)
   Genes: WP_050622823.1 or WP_050622962.1 or WP_050623673.1 or WP_050623904.1

30. 3-hydroxyacyl-[acyl-carrier-protein] dehydratase (n-C18:0), EC 4.2.1.61
   (R)-3-Hydroxyoctadecanoyl-[acyl-carrier protein] -> H2O + Trans-octadec-2-enoyl-[acyl-carrier protein]  (cytosol)
   Genes: WP_050622960.1

31. Enoyl-[acyl-carrier-protein] reductase (NADH) (n-C18:0), EC 1.3.1.9
   H+ + NADH + Trans-octadec-2-enoyl-[acyl-carrier protein] -> NAD+ + Octadecanoyl-ACP (n-C18:0ACP)  (cytosol)
   Genes: WP_050622964.1

32. Acyl-[acyl-carrier-protein] synthetase  (n-C16:0), EC 6.2.1.20
   Acyl carrier protein + ATP + Hexadecanoate (n-C16:0) -> AMP + Palmitoyl-ACP (n-C16:0ACP) + Diphosphate  (cytosol)

33. Acyl-[acyl-carrier-protein] synthetase  (n-C16:1)
   Acyl carrier protein + ATP + Hexadecenoate (n-C16:1) -> AMP + Cis-hexadec-9-enoyl-[acyl-carrier protein] (n-C16:1) + Diphosphate  (cytosol)

34. 3-oxoacyl-[acyl-carrier-protein] synthase (n-C18:1), EC 2.3.1.179
   H+ + Cis-hexadec-9-enoyl-[acyl-carrier protein] (n-C16:1) + Malonyl-[acyl-carrier protein] -> 3-oxo-cis-vacc-11-enoyl-[acyl-carrier protein] + Acyl carrier protein + CO2  (cytosol)
   Genes: WP_050622961.1 or WP_050622965.1

35. 3-oxoacyl-[acyl-carrier-protein] reductase (n-C18:1), EC 1.1.1.100
   3-oxo-cis-vacc-11-enoyl-[acyl-carrier protein] + H+ + NADPH -> (R)-3-hydroxy-cis-vacc-11-enoyl-[acyl-carrier protein] + NADP+  (cytosol)
   Genes: WP_050622823.1 or WP_050622962.1 or WP_050623673.1 or WP_050623904.1

36. 3-hydroxyacyl-[acyl-carrier-protein] dehydratase (n-C18:1), EC 4.2.1.61
   (R)-3-hydroxy-cis-vacc-11-enoyl-[acyl-carrier protein] -> H2O + Trans-3-cis-11-vacceoyl-[acyl-carrier protein]  (cytosol)
   Genes: WP_050622960.1

37. Enoyl-[acyl-carrier-protein] reductase (NADH) (n-C18:1), EC 1.3.1.9
   H+ + NADH + Trans-3-cis-11-vacceoyl-[acyl-carrier protein] -> NAD+ + Cis-octadec-11-enoyl-[acyl-carrier protein] (n-C18:1)  (cytosol)
   Genes: WP_050622964.1

38. Acyl-[acyl-carrier-protein] synthetase  (n-C18:1)
   Acyl carrier protein + ATP + Octadecenoate (n-C18:1) -> AMP + Cis-octadec-11-enoyl-[acyl-carrier protein] (n-C18:1) + Diphosphate  (cytosol)

39. Trans-2-decenoyl-ACP isomerase
   Trans-Dec-2-enoyl-[acyl-carrier protein] <-> Cis-dec-3-enoyl-[acyl-carrier protein] (n-C10:1)  (cytosol)

40. 3-oxoacyl-[acyl-carrier-protein] synthase (n-C12:1), EC 2.3.1.41
   Cis-dec-3-enoyl-[acyl-carrier protein] (n-C10:1) + H+ + Malonyl-[acyl-carrier protein] -> 3-oxo-cis-dodec-5-enoyl-[acyl-carrier protein] + Acyl carrier protein + CO2  (cytosol)
   Genes: WP_050622961.1 or WP_050622965.1

41. 3-oxoacyl-[acyl-carrier-protein] reductase (n-C12:1), EC 1.1.1.100
   3-oxo-cis-dodec-5-enoyl-[acyl-carrier protein] + H+ + NADPH -> (R)-3-hydroxy-cis-dodec-5-enoyl-[acyl-carrier protein] + NADP+  (cytosol)
   Genes: WP_050622823.1 or WP_050622962.1 or WP_050623673.1 or WP_050623904.1

42. 3-hydroxyacyl-[acyl-carrier-protein] dehydratase (n-C12:1), EC 4.2.1.61
   (R)-3-hydroxy-cis-dodec-5-enoyl-[acyl-carrier protein] -> H2O + Trans-3-cis-5-dodecenoyl-[acyl-carrier protein]  (cytosol)
   Genes: WP_050622960.1

43. Enoyl-[acyl-carrier-protein] reductase (NADH) (n-C12:1), EC 1.3.1.9
   H+ + NADH + Trans-3-cis-5-dodecenoyl-[acyl-carrier protein] -> Cis-dodec-5-enoyl-[acyl-carrier protein] (n-C12:1) + NAD+  (cytosol)
   Genes: WP_050622964.1

44. 3-oxoacyl-[acyl-carrier-protein] synthase (n-C14:1), EC 2.3.1.41
   Cis-dodec-5-enoyl-[acyl-carrier protein] (n-C12:1) + H+ + Malonyl-[acyl-carrier protein] -> 3-oxo-cis-myristol-7-eoyl-[acyl-carrier protein] + Acyl carrier protein + CO2  (cytosol)
   Genes: WP_050622961.1 or WP_050622965.1

45. 3-oxoacyl-[acyl-carrier-protein] reductase (n-C14:1), EC 1.1.1.100
   3-oxo-cis-myristol-7-eoyl-[acyl-carrier protein] + H+ + NADPH -> (R)-3-hydroxy-cis-myristol-7-eoyl-[acyl-carrier protein] + NADP+  (cytosol)
   Genes: WP_050622823.1 or WP_050622962.1 or WP_050623673.1 or WP_050623904.1

46. 3-hydroxyacyl-[acyl-carrier-protein] dehydratase (n-C14:1), EC 4.2.1.61
   (R)-3-hydroxy-cis-myristol-7-eoyl-[acyl-carrier protein] -> H2O + Trans-3-cis-7-myristoleoyl-[acyl-carrier protein]  (cytosol)
   Genes: WP_050622960.1

47. Enoyl-[acyl-carrier-protein] reductase (NADH) (n-C14:1), EC 1.3.1.9
   H+ + NADH + Trans-3-cis-7-myristoleoyl-[acyl-carrier protein] -> NAD+ + Cis-tetradec-7-enoyl-[acyl-carrier protein] (n-C14:1)  (cytosol)
   Genes: WP_050622964.1

48. 3-oxoacyl-[acyl-carrier-protein] synthase (n-C16:1), EC 2.3.1.41
   H+ + Malonyl-[acyl-carrier protein] + Cis-tetradec-7-enoyl-[acyl-carrier protein] (n-C14:1) -> 3-oxo-cis-palm-9-eoyl-[acyl-carrier protein] + Acyl carrier protein + CO2  (cytosol)
   Genes: WP_050622961.1 or WP_050622965.1

49. 3-oxoacyl-[acyl-carrier-protein] reductase (n-C16:1), EC 1.1.1.100
   3-oxo-cis-palm-9-eoyl-[acyl-carrier protein] + H+ + NADPH -> (R)-3-hydroxy-cis-palm-9-eoyl-[acyl-carrier protein] + NADP+  (cytosol)
   Genes: WP_050622823.1 or WP_050622962.1 or WP_050623673.1 or WP_050623904.1

50. 3-hydroxyacyl-[acyl-carrier-protein] dehydratase (n-C16:1), EC 4.2.1.61
   (R)-3-hydroxy-cis-palm-9-eoyl-[acyl-carrier protein] -> H2O + Trans-3-cis-9-palmitoleoyl-[acyl-carrier protein]  (cytosol)
   Genes: WP_050622960.1

51. Enoyl-[acyl-carrier-protein] reductase (NADH) (n-C16:1), EC 1.3.1.9
   H+ + NADH + Trans-3-cis-9-palmitoleoyl-[acyl-carrier protein] -> Cis-hexadec-9-enoyl-[acyl-carrier protein] (n-C16:1) + NAD+  (cytosol)
   Genes: WP_050622964.1

52. D-alanine-D-alanine ligase (reversible), EC 6.3.2.4
   2 D-Alanine + ATP <-> ADP + D-Alanyl-D-alanine + H+ + Phosphate  (cytosol)
   Genes: WP_050624653.1 or WP_082203668.1

53. UDP-N-acetylmuramoyl-L-alanyl-D-glutamyl-meso-2,6-diaminopimeloyl-D-alanyl-D-alanine synthetase, EC 6.3.2.10
   D-Alanyl-D-alanine + ATP + UDP-N-acetylmuramoyl-L-alanyl-D-gamma-glutamyl-meso-2,6-diaminopimelate -> ADP + H+ + Phosphate + UDP-N-acetylmuramoyl-L-alanyl-D-glutamyl-meso-2,6-diaminopimeloyl-D-alanyl-D-alanine  (cytosol)
   Genes: WP_050624654.1

54. Phospho-N-acetylmuramoyl-pentapeptide-transferase (meso-2,6-diaminopimelate), EC 2.7.8.13
   Undecaprenyl phosphate + UDP-N-acetylmuramoyl-L-alanyl-D-glutamyl-meso-2,6-diaminopimeloyl-D-alanyl-D-alanine -> Undecaprenyl-diphospho-N-acetylmuramoyl-L-alanyl-D-glutamyl-meso-2,6-diaminopimeloyl-D-alanyl-D-alanine + UMP  (cytosol)
   Genes: WP_050625306.1

55. UDP-N-acetylglucosamine-N-acetylmuramyl-(pentapeptide)pyrophosphoryl-undecaprenol N-acetylglucosamine transferase, EC 2.4.1.227
   UDP-N-acetyl-D-glucosamine + Undecaprenyl-diphospho-N-acetylmuramoyl-L-alanyl-D-glutamyl-meso-2,6-diaminopimeloyl-D-alanyl-D-alanine -> H+ + Undecaprenyl-diphospho-N-acetylmuramoyl-(N-acetylglucosamine)-L-ala-D-glu-meso-2,6-diaminopimeloyl-D-ala-D-ala + UDP  (cytosol)
   Genes: WP_050625305.1

56. Fatty-acid-CoA ligase (decanoate transport via vectoral Co-A coupling)
   ATP [cytosol] + CoA [cytosol] + Decanoate (n-C10:0) [periplasm] + H+ [periplasm] -> AMP [cytosol] + Decanoyl-CoA (n-C10:0CoA) [cytosol] + H+ [cytosol] + Diphosphate [cytosol]
   Genes: WP_050624984.1

57. Fatty-acid-CoA ligase (dodecanoate transport via vectoral Co-A coupling)
   ATP [cytosol] + CoA [cytosol] + Dodecanoate (n-C12:0) [periplasm] + H+ [periplasm] -> AMP [cytosol] + Dodecanoyl-CoA (n-C12:0CoA) [cytosol] + H+ [cytosol] + Diphosphate [cytosol]
   Genes: WP_050624984.1

58. Fatty-acid-CoA ligase (tetradecanoate transport via vectoral Co-A coupling)
   ATP [cytosol] + CoA [cytosol] + H+ [periplasm] + Tetradecanoate (n-C14:0) [periplasm] -> AMP [cytosol] + H+ [cytosol] + Diphosphate [cytosol] + Tetradecanoyl-CoA (n-C14:0CoA) [cytosol]
   Genes: WP_050624984.1

59. Fatty-acid-CoA ligase (tetradecenoate transport via vectoral Co-A coupling)
   ATP [cytosol] + CoA [cytosol] + H+ [periplasm] + Tetradecenoate (n-C14:1) [periplasm] -> AMP [cytosol] + H+ [cytosol] + Diphosphate [cytosol] + Tetradecenoyl-CoA (n-C14:1CoA) [cytosol]
   Genes: WP_050624984.1

60. Fatty-acid-CoA thioesterase (tetradecenoate)
   H2O + Tetradecenoyl-CoA (n-C14:1CoA) -> CoA + H+ + Tetradecenoate (n-C14:1)  (cytosol)

61. Fatty-acid-CoA ligase (hexadecanoate transport via vectoral Co-A coupling)
   ATP [cytosol] + CoA [cytosol] + H+ [periplasm] + Hexadecanoate (n-C16:0) [periplasm] -> AMP [cytosol] + H+ [cytosol] + Palmitoyl-CoA (n-C16:0CoA) [cytosol] + Diphosphate [cytosol]
   Genes: WP_050624984.1

62. Fatty-acid-CoA ligase (hexadecenoate transport via vectoral Co-A coupling)
   ATP [cytosol] + CoA [cytosol] + H+ [periplasm] + Hexadecenoate (n-C16:1) [periplasm] -> AMP [cytosol] + H+ [cytosol] + Hexadecenoyl-CoA (n-C16:1CoA) [cytosol] + Diphosphate [cytosol]
   Genes: WP_050624984.1

63. Fatty-acid-CoA thioesterase (hexadecenoate)
   H2O + Hexadecenoyl-CoA (n-C16:1CoA) -> CoA + H+ + Hexadecenoate (n-C16:1)  (cytosol)

64. Fatty-acid-CoA ligase (octadecanoate transport via vectoral Co-A coupling)
   ATP [cytosol] + CoA [cytosol] + H+ [periplasm] + Octadecanoate (n-C18:0) [periplasm] -> AMP [cytosol] + H+ [cytosol] + Diphosphate [cytosol] + Stearoyl-CoA (n-C18:0CoA) [cytosol]
   Genes: WP_050624984.1

65. Fatty-acid-CoA ligase (octadecenoate transport via vectoral Co-A coupling)
   ATP [cytosol] + CoA [cytosol] + H+ [periplasm] + Octadecenoate (n-C18:1) [periplasm] -> AMP [cytosol] + H+ [cytosol] + Octadecenoyl-CoA (n-C18:1CoA) [cytosol] + Diphosphate [cytosol]
   Genes: WP_050624984.1

66. Fatty-acid-CoA thioesterase (octadecenoate)
   H2O + Octadecenoyl-CoA (n-C18:1CoA) -> CoA + H+ + Octadecenoate (n-C18:1)  (cytosol)

67. Fatty-acid-CoA ligase (hexanoate transport via vectoral Co-A coupling)
   ATP [cytosol] + CoA [cytosol] + H+ [periplasm] + Hexanoate (n-C6:0) [periplasm] -> AMP [cytosol] + H+ [cytosol] + Hexanoyl-CoA (n-C6:0CoA) [cytosol] + Diphosphate [cytosol]
   Genes: WP_050624984.1

68. Fatty-acid-CoA ligase (octanoate transport via vectoral Co-A coupling)
   ATP [cytosol] + CoA [cytosol] + H+ [periplasm] + Octanoate (n-C8:0) [periplasm] -> AMP [cytosol] + H+ [cytosol] + Octanoyl-CoA (n-C8:0CoA) [cytosol] + Diphosphate [cytosol]
   Genes: WP_050624984.1

69. Glucosamine-1-phosphate N-acetyltransferase, EC 2.3.1.157
   Acetyl-CoA + D-Glucosamine 1-phosphate -> N-Acetyl-D-glucosamine 1-phosphate + CoA + H+  (cytosol)
   Genes: WP_050625426.1

70. UDP-N-acetylglucosamine diphosphorylase, EC 2.7.7.23
   N-Acetyl-D-glucosamine 1-phosphate + H+ + UTP -> Diphosphate + UDP-N-acetyl-D-glucosamine  (cytosol)
   Genes: WP_050625426.1

71. UDP-N-acetylglucosamine 1-carboxyvinyltransferase, EC 2.5.1.7
   Phosphoenolpyruvate + UDP-N-acetyl-D-glucosamine -> Phosphate + UDP-N-acetyl-3-O-(1-carboxyvinyl)-D-glucosamine  (cytosol)
   Genes: WP_050622832.1 or WP_050625304.1

72. UDP-N-acetylenolpyruvoylglucosamine reductase, EC 1.3.1.98
   H+ + NADPH + UDP-N-acetyl-3-O-(1-carboxyvinyl)-D-glucosamine -> NADP+ + UDP-N-acetylmuramate  (cytosol)
   Genes: WP_082203586.1

73. UDP-N-acetylmuramoyl-L-alanine synthetase, EC 6.3.2.8
   L-Alanine + ATP + UDP-N-acetylmuramate -> ADP + H+ + Phosphate + UDP-N-acetylmuramoyl-L-alanine  (cytosol)

74. UDP-N-acetylmuramoyl-L-alanyl-D-glutamate synthetase, EC 6.3.2.9
   ATP + D-Glutamate + UDP-N-acetylmuramoyl-L-alanine -> ADP + H+ + Phosphate + UDP-N-acetylmuramoyl-L-alanyl-D-glutamate  (cytosol)
   Genes: WP_050624640.1

75. UDP-N-acetylmuramoyl-L-alanyl-D-glutamyl-meso-2,6-diaminopimelate synthetase, EC 6.3.2.13
   Meso-2,6-Diaminoheptanedioate + ATP + UDP-N-acetylmuramoyl-L-alanyl-D-glutamate -> ADP + H+ + Phosphate + UDP-N-acetylmuramoyl-L-alanyl-D-gamma-glutamyl-meso-2,6-diaminopimelate  (cytosol)
   Genes: WP_082203634.1

76. GDP-mannose phyrophosphatase, EC 3.6.1.21
   GDP-D-mannose + H2O -> GMP + 2 H+ + D-Mannose 1-phosphate  (cytosol)

77. Glutamine-fructose-6-phosphate transaminase, EC 2.6.1.16
   D-Fructose 6-phosphate + L-Glutamine -> D-Glucosamine 6-phosphate + L-Glutamate  (cytosol)
   Genes: WP_050624787.1 or WP_050624958.1

78. Phosphoglucosamine mutase, EC 5.4.2.10
   D-Glucosamine 1-phosphate <-> D-Glucosamine 6-phosphate  (cytosol)
   Genes: WP_082203607.1

79. Glutamate racemase, EC 5.1.1.3
   D-Glutamate <-> L-Glutamate  (cytosol)
   Genes: WP_050623469.1

80. Murein D,D-carboxypeptidase (murein5p3p) (periplasm), EC 3.4.16.4
   H2O + Two linked disacharide pentapeptide and tripeptide murein units (uncrosslinked, middle of chain) -> D-Alanine + Two linked disacharide tetrapeptide and tripeptide murein units (uncrosslinked, middle of chain)  (extracellular space)
   Genes: WP_050622867.1

81. Murein polymerizing transglycosylase
   2 Undecaprenyl-diphospho-N-acetylmuramoyl-(N-acetylglucosamine)-L-ala-D-glu-meso-2,6-diaminopimeloyl-D-ala-D-ala -> 2 H+ + Two linked disacharide pentapeptide murein units (uncrosslinked, middle of chain) + 2 Undecaprenyl diphosphate  (extracellular space)
   Genes: WP_082203511.1

82. Murein crosslinking transpeptidase 1A:(A2pm->D-ala) (periplasm)
   Two linked disacharide pentapeptide murein units (uncrosslinked, middle of chain) -> D-Alanine + Two disacharide linked murein units, pentapeptide crosslinked tetrapeptide (A2pm->D-ala) (middle of chain)  (extracellular space)
   Genes: WP_082203511.1

83. Murein D,D-carboxypeptidase (murein5px4p) (periplasm), EC 3.4.16.4
   H2O + Two disacharide linked murein units, pentapeptide crosslinked tetrapeptide (A2pm->D-ala) (middle of chain) -> D-Alanine + Two disacharide linked murein units, tetrapeptide corsslinked tetrapeptide (A2pm->D-ala) (middle of chain)  (extracellular space)
   Genes: WP_050622867.1

84. Murein crosslinking transpeptidase 1B:(A2pm->A2pm) (periplasm)
   Two linked disacharide pentapeptide murein units (uncrosslinked, middle of chain) -> D-Alanyl-D-alanine + Two disacharide linked murein units, pentapeptide corsslinked tripeptide (A2pm->A2pm) (middle of chain)  (extracellular space)
   Genes: WP_082203511.1

85. Murein D,D-carboxypeptidase (murein5p5p) (periplasm), EC 3.4.16.4
   H2O + Two linked disacharide pentapeptide murein units (uncrosslinked, middle of chain) -> D-Alanine + Two linked disacharide pentapeptide and tetrapeptide murein units (uncrosslinked, middle of chain)  (extracellular space)
   Genes: WP_050622867.1

86. Murein D,D-carboxypeptidase (murein5p4p) (periplasm), EC 3.4.16.4
   H2O + Two linked disacharide pentapeptide and tetrapeptide murein units (uncrosslinked, middle of chain) -> D-Alanine + Two linked disacharide tetrapeptide murein units (uncrosslinked, middle of chain)  (extracellular space)
   Genes: WP_050622867.1

87. Murein polymerizing transglycosylase 2 (three linked units)
   Two linked disacharide pentapeptide murein units (uncrosslinked, middle of chain) + Undecaprenyl-diphospho-N-acetylmuramoyl-(N-acetylglucosamine)-L-ala-D-glu-meso-2,6-diaminopimeloyl-D-ala-D-ala -> H+ + Three linked disacharide pentapeptide murein units (uncrosslinked, middle of chain) + Undecaprenyl diphosphate  (extracellular space)
   Genes: WP_082203511.1

88. Murein crosslinking transpeptidase 1A:(A2pm->D-ala) (periplasm)
   Three linked disacharide pentapeptide murein units (uncrosslinked, middle of chain) -> 2 D-Alanine + Three disacharide linked murein units (pentapeptide crosslinked tetrapeptide (A2pm->D-ala) tetrapeptide corsslinked tetrapeptide (A2pm->D-ala)) (middle of chain)  (extracellular space)
   Genes: WP_082203511.1

89. Murein D,D-carboxypeptidase (murein5px4px4p) (periplasm), EC 3.4.16.4
   H2O + Three disacharide linked murein units (pentapeptide crosslinked tetrapeptide (A2pm->D-ala) tetrapeptide corsslinked tetrapeptide (A2pm->D-ala)) (middle of chain) -> D-Alanine + Three disacharide linked murein units (tetrapeptide crosslinked tetrapeptide (A2pm->D-ala) & tetrapeptide corsslinked tetrapeptide (A2pm->D-ala)) (middle of chain)  (extracellular space)
   Genes: WP_050622867.1

90. Undecaprenyl-diphosphatase (periplasm)
   H2O + Undecaprenyl diphosphate -> H+ + Phosphate + Undecaprenyl phosphate  (extracellular space)
   Genes: WP_082203576.1

91. Undecaprenyl-diphosphatase
   H2O + Undecaprenyl diphosphate -> H+ + Phosphate + Undecaprenyl phosphate  (cytosol)
   Genes: WP_050623566.1 or WP_082203576.1